A KEGG organism pathway
Organism: Nocardioides sp. LMS-CY (Prokaryotes > Bacteria > Actinomycetota > Nocardioides)
Derived from the reference map by orthology, which does not show that the pathway is active here.
Only part of this genome's gene assignments is listed here. (part 4 of 4)

[Further reactions]
  D-Fructose 1-phosphate <=> Glycerone phosphate. D-Fructose 1-phosphate <=> Glycerone phosphate + D-Glyceraldehyde (R02568, EC 4.1.2.13). Catalysed by fructose-bisphosphate aldolase, class II: fbaA.
  CTP <=> CMP. CTP + H2O <=> CMP + Diphosphate (R00515, EC 3.6.1.-). Catalysed by nucleoside triphosphate pyrophosphatase: maf (KM427_19450).
  CMP <=> Cytidine. ATP + Cytidine <=> ADP + CMP (R00513, EC 2.7.1.48). Catalysed by uridine kinase: KM427_19625.
  CMP <=> Cytidine. UTP + Cytidine <=> UDP + CMP (R00516). Catalysed by uridine kinase: KM427_19625.
  CMP <=> Cytidine. GTP + Cytidine <=> GDP + CMP (R00517, EC 2.7.1.48). Catalysed by uridine kinase: KM427_19625.
  CMP <=> Cytidine. dATP + Cytidine <=> dADP + CMP (R01548). Catalysed by uridine kinase: KM427_19625.
  CMP <=> Cytidine. dGTP + Cytidine <=> dGDP + CMP (R02091). Catalysed by uridine kinase: KM427_19625.
  CMP <=> Cytidine. dCTP + Cytidine <=> dCDP + CMP (R02371). Catalysed by uridine kinase: KM427_19625.
  CMP <=> Cytidine. dUTP + Cytidine <=> dUDP + CMP (R02372). Catalysed by uridine kinase: KM427_19625.
  CDP <=> CMP. ATP + CMP <=> ADP + CDP (R00512, EC 2.7.4.25). Catalysed by CMP/dCMP kinase: cmk (KM427_14505).
  dUDP <=> dUMP. ATP + dUMP <=> ADP + dUDP (R02098, EC 2.7.4.9). Catalysed by dTMP kinase: tmk.
  L-Serine <=> L-Cysteine. L-Serine + Hydrogen sulfide <=> L-Cysteine + H2O (R00891, EC 4.2.1.22). Catalysed by cystathionine beta-synthase: KM427_20990.
  L-Serine <=> 5,10-Methylenetetrahydromethanopterin. L-Serine + 5,6,7,8-Tetrahydromethanopterin <=> 5,10-Methylenetetrahydromethanopterin + Glycine + H2O (R09099, EC 2.1.2.1). Catalysed by glycine hydroxymethyltransferase: KM427_05260.
  Uroporphyrinogen I <=> Coproporphyrinogen I. Uroporphyrinogen I <=> Coproporphyrinogen I + 4 CO2 (R04972, EC 4.1.1.37). Catalysed by uroporphyrinogen decarboxylase: hemE.
  alpha-D-Ribose 1-phosphate <=> D-Ribose 5-phosphate (R01057, EC 5.4.2.2). Catalysed by phosphoglucomutase: pgm.
  UMP <=> UTP. UTP + H2O <=> UMP + Diphosphate (R00662, EC 3.6.1.-). Catalysed by nucleoside triphosphate pyrophosphatase: maf.
  UMP <=> Uracil. UMP + Diphosphate <=> Uracil + 5-Phospho-alpha-D-ribose 1-diphosphate (R00966, EC 2.4.2.9). Catalysed by uracil phosphoribosyltransferase: upp (KM427_02450); pyrimidine operon attenuation protein / uracil phosphoribosyltransferase: pyrR (KM427_15030).
  UMP <=> Uridine. UTP + Uridine <=> UDP + UMP (R00967). Catalysed by uridine kinase: KM427_19625.
  UMP <=> Uridine. GTP + Uridine <=> GDP + UMP (R00968, EC 2.7.1.48). Catalysed by uridine kinase: KM427_19625.
  UMP <=> Uridine. ITP + Uridine <=> IDP + UMP (R00970). Catalysed by uridine kinase: KM427_19625.
  UMP <=> Uridine. dGTP + Uridine <=> dGDP + UMP (R01880). Catalysed by uridine kinase: KM427_19625.
  UMP <=> Uridine. dTTP + Uridine <=> dTDP + UMP (R02097). Catalysed by uridine kinase: KM427_19625.
  UMP <=> Uridine. dCTP + Uridine <=> dCDP + UMP (R02327). Catalysed by uridine kinase: KM427_19625.
  UMP <=> Uridine. dUTP + Uridine <=> dUDP + UMP (R02332). Catalysed by uridine kinase: KM427_19625.
  Thiamin diphosphate <=> Thiamin monophosphate. Thiamin diphosphate + H2O <=> Thiamin monophosphate + Orthophosphate (R00615, EC 3.6.1.-). Catalysed by ribosome biogenesis GTPase / thiamine phosphate phosphatase: rsgA.
  Thiamin diphosphate <=> Thiamin triphosphate. Thiamin diphosphate + ADP <=> Thiamin triphosphate + AMP (R11319, EC 2.7.4.3). Catalysed by adenylate kinase: KM427_21655.
  4-Hydroxybenzoate <=> 4-Hydroxybenzaldehyde. 4-Hydroxybenzaldehyde + NAD+ + H2O <=> 4-Hydroxybenzoate + NADH + H+ (R01293, EC 1.2.1.28). Catalysed by benzaldehyde dehydrogenase (NAD): KM427_13240.
  2-Polyprenyl-6-methoxy-1,4-benzoquinone <=> 2-Polyprenyl-3-methyl-6-methoxy-1,4-benzoquinone. 2-Polyprenyl-6-methoxy-1,4-benzoquinone + S-Adenosyl-L-methionine <=> 2-Polyprenyl-3-methyl-6-methoxy-1,4-benzoquinone + S-Adenosyl-L-homocysteine (R08774). Catalysed by demethylmenaquinone methyltransferase / 2-methoxy-6-polyprenyl-1,4-benzoquinol methylase: KM427_04085.
  Links Ubiquinol and Ubiquinone. 2 Ubiquinol + Oxygen + 4 H+ <=> 2 Ubiquinone + 2 H2O + 4 H+ (R11325, EC 7.1.1.7). Catalysed by cytochrome bd ubiquinol oxidase subunit II: cydB (KM427_20960).
  L-Homocysteine <=> L-Methionine. S-Methyl-L-methionine + L-Homocysteine <=> 2 L-Methionine (R11063, EC 2.1.1.10). Catalysed by homocysteine S-methyltransferase: mmuM (KM427_16490).
  UDP-N-acetylmuramoyl-L-alanyl-D-glutamyl-6-carboxy-L-lysyl-D-alanyl-D-alanine <=> Undecaprenyl-diphospho-N-acetylmuramoyl-L-alanyl-D-glutamyl-meso-2,6-diaminopimeloyl-D-alanyl-D-alanine. UDP-N-acetylmuramoyl-L-alanyl-D-glutamyl-6-carboxy-L-lysyl-D-alanyl-D-alanine + di-trans,poly-cis-Undecaprenyl phosphate <=> UMP + Undecaprenyl-diphospho-N-acetylmuramoyl-L-alanyl-D-glutamyl-meso-2,6-diaminopimeloyl-D-alanyl-D-alanine (R05630, EC 2.7.8.13). Catalysed by phospho-N-acetylmuramoyl-pentapeptide-transferase: mraY (KM427_11085), mraY (KM427_13000).
  Undecaprenyl-diphospho-N-acetylmuramoyl-L-alanyl-D-glutamyl-meso-2,6-diaminopimeloyl-D-alanyl-D-alanine <=> Undecaprenyl-diphospho-N-acetylmuramoyl-(N-acetylglucosamine)-L-alanyl-D-glutamyl-meso-2,6-diaminopimeloyl-D-alanyl-D-alanine. Undecaprenyl-diphospho-N-acetylmuramoyl-L-alanyl-D-glutamyl-meso-2,6-diaminopimeloyl-D-alanyl-D-alanine + UDP-N-acetyl-alpha-D-glucosamine <=> Undecaprenyl-diphospho-N-acetylmuramoyl-(N-acetylglucosamine)-L-alanyl-D-glutamyl-meso-2,6-diaminopimeloyl-D-alanyl-D-alanine + UDP (R05032, EC 2.4.1.227). Catalysed by UDP-N-acetylglucosamine--N-acetylmuramyl-(pentapeptide) pyrophosphoryl-undecaprenol N-acetylglucosamine transferase: murG (KM427_11100).
  alpha,alpha'-Trehalose 6-phosphate <=> alpha,alpha-Trehalose. alpha,alpha'-Trehalose 6-phosphate + H2O <=> alpha,alpha-Trehalose + Orthophosphate (R02778, EC 3.1.3.12). Catalysed by trehalose 6-phosphate phosphatase: otsB (KM427_22210).
  Cellulose <=> Cellodextrin. Cellulose + H2O <=> Cellulose + Cellodextrin (R11307, EC 3.2.1.4). Catalysed by endoglucanase: KM427_24860.
  Cellodextrin <=> Cellobiose (R11308, EC 3.2.1.4). Catalysed by endoglucanase: KM427_24860.
  D-Glucuronolactone <=> D-Glucarate. D-Glucuronolactone + NAD+ + 2 H2O <=> D-Glucarate + NADH + H+ (R02957, EC 1.2.1.3). Catalysed by aldehyde dehydrogenase (NAD+): KM427_07545.
  Indole-3-acetaldehyde <=> Indole-3-acetate. Indole-3-acetaldehyde + NAD+ + H2O <=> Indole-3-acetate + NADH + H+ (R02678, EC 1.2.1.3). Catalysed by aldehyde dehydrogenase (NAD+): KM427_07545.
  (Indol-3-yl)acetamide <=> Indole-3-acetate. (Indol-3-yl)acetamide + H2O <=> Indole-3-acetate + Ammonia (R03096, EC 3.5.1.4). Catalysed by amidase: KM427_04595.
  Phenylacetyl-CoA <=> Phenylacetic acid. Phenylacetyl-CoA + H2O <=> Phenylacetic acid + CoA (R09840, EC 3.1.2.-). Catalysed by acyl-CoA thioesterase: paaI (KM427_08275).
  3-Hydroxyanthranilate <=> Cinnavalininate. 2 3-Hydroxyanthranilate + 4 Oxygen <=> Cinnavalininate + 2 Superoxide + 2 Hydrogen peroxide + 2 H+ (R02670, EC 1.11.1.21). Catalysed by catalase-peroxidase: katG.
  Nicotinate D-ribonucleotide <=> Deamino-NAD+. Deamino-NAD+ + H2O <=> AMP + Nicotinate D-ribonucleotide (R03004, EC 3.6.1.22). Catalysed by NAD+ diphosphatase: nudC (KM427_19075).
  NAD+ <=> NADP+. NADPH + NAD+ + H+ <=> NADP+ + NADH + H+ (R13176, EC 7.1.1.1). Catalysed by proton-translocating NAD(P)+ transhydrogenase subunit beta: pntB (KM427_16020), pntB (KM427_25010).
  dGDP <=> dGTP. dGTP + Pyruvate <=> dGDP + Phosphoenolpyruvate (R01858, EC 2.7.1.40). Catalysed by pyruvate kinase: pyk.
  dGDP <=> dGMP. ATP + dGMP <=> ADP + dGDP (R02090, EC 2.7.4.8). Catalysed by guanylate kinase: gmk.
  dCDP <=> dCMP. ATP + dCMP <=> ADP + dCDP (R01665, EC 2.7.4.25). Catalysed by CMP/dCMP kinase: cmk.
  Links Enzyme N6-(lipoyl)lysine + 4-Methyl-2-oxopentanoate and [Dihydrolipoyllysine-residue (2-methylpropanoyl)transferase] S-(3-methylbutanoyl)dihydrolipoyllysine. 4-Methyl-2-oxopentanoate + Enzyme N6-(lipoyl)lysine <=> [Dihydrolipoyllysine-residue (2-methylpropanoyl)transferase] S-(3-methylbutanoyl)dihydrolipoyllysine + CO2 (R01702, EC 1.2.4.4). Catalysed by 2-oxoisovalerate dehydrogenase E1 component subunit alpha: pdhA; 2-oxoisovalerate dehydrogenase E1 component subunit beta: KM427_24280.
  L-Alanine <=> Pyruvate. L-Alanine + NAD+ + H2O <=> Pyruvate + Ammonia + NADH + H+ (R00396, EC 1.4.1.1). Catalysed by alanine dehydrogenase: ald (KM427_14595).
  L-Alanine <=> D-Alanine (R00401, EC 5.1.1.1). Catalysed by alanine racemase: alr (KM427_15475), alr (KM427_17455), alr (KM427_21440).
  4-Guanidinobutanamide <=> 4-Guanidinobutanoate. 4-Guanidinobutanamide + H2O <=> 4-Guanidinobutanoate + Ammonia (R03180, EC 3.5.1.4). Catalysed by amidase: KM427_04595.
  Pyridoxal phosphate <=> Pyridoxamine phosphate. Pyridoxamine phosphate + H2O + Oxygen <=> Pyridoxal phosphate + Ammonia + Hydrogen peroxide (R00277, EC 1.4.3.5). Catalysed by pyridoxamine 5'-phosphate oxidase: pdxH.
  Pyridoxamine phosphate <=> Pyridoxamine. ATP + Pyridoxamine <=> ADP + Pyridoxamine phosphate (R02493, EC 2.7.1.35). Catalysed by pyridoxine kinase: pdxY.
  Thiamine <=> 5-(2-Hydroxyethyl)-4-methylthiazole + 4-Amino-5-hydroxymethyl-2-methylpyrimidine. Thiamine + H2O <=> 4-Amino-5-hydroxymethyl-2-methylpyrimidine + 5-(2-Hydroxyethyl)-4-methylthiazole + H+ (R02133, EC 3.5.99.2). Catalysed by thiaminase (transcriptional activator TenA): tenA (KM427_09435).
  4-Amino-5-aminomethyl-2-methylpyrimidine <=> 4-Amino-5-hydroxymethyl-2-methylpyrimidine. 4-Amino-5-aminomethyl-2-methylpyrimidine + H2O <=> 4-Amino-5-hydroxymethyl-2-methylpyrimidine + Ammonia (R09993, EC 3.5.99.2). Catalysed by thiaminase (transcriptional activator TenA): tenA.
  Tryptamine <=> Indole-3-acetaldehyde. Tryptamine + H2O + Oxygen <=> Indole-3-acetaldehyde + Ammonia + Hydrogen peroxide (R02173, EC 1.4.3.4). Catalysed by monoamine oxidase: KM427_05690.
  3-Hydroxy-5,9,17-trioxo-4,5:9,10-disecoandrosta-1(10),2-dien-4-oate <=> 3-[(3aS,4S,7aS)-7a-Methyl-1,5-dioxo-octahydro-1H-inden-4-yl]propanoate. 3-Hydroxy-5,9,17-trioxo-4,5:9,10-disecoandrosta-1(10),2-dien-4-oate + H2O <=> 3-[(3aS,4S,7aS)-7a-Methyl-1,5-dioxo-octahydro-1H-inden-4-yl]propanoate + (2Z,4Z)-2-Hydroxyhexa-2,4-dienoate (R09883, EC 3.7.1.17). Catalysed by 4,5:9,10-diseco-3-hydroxy-5,9,17-trioxoandrosta-1(10),2-diene-4-oate hydrolase: KM427_25145.
  Thymine <=> Thymidine. Thymidine + Orthophosphate <=> Thymine + 2-Deoxy-D-ribose 1-phosphate (R01570, EC 2.4.2.4). Catalysed by thymidine phosphorylase: KM427_19660, KM427_23035.
  dTTP <=> dTMP. dTTP + H2O <=> dTMP + Diphosphate (R11323, EC 3.6.1.-). Catalysed by nucleoside triphosphate pyrophosphatase: maf.
  3-Hydroxypimeloyl-CoA <=> 3-Oxopimeloyl-CoA. 3-Hydroxypimeloyl-CoA + NAD+ <=> 3-Oxopimeloyl-CoA + NADH + H+ (R05305, EC 1.1.1.35). Catalysed by 3-hydroxyacyl-CoA dehydrogenase / enoyl-CoA hydratase / 3-hydroxybutyryl-CoA epimerase: KM427_24580.
  ADP-glucose <=> alpha-Maltose 1-phosphate. ADP-glucose + D-Glucose 1-phosphate <=> ADP + alpha-Maltose 1-phosphate (R11530, EC 2.4.1.342). Catalysed by alpha-maltose-1-phosphate synthase: glgA (KM427_06670).
  Starch <=> Dextrin. Starch <=> Dextrin + Maltose (R02112, EC 3.2.1.1). Catalysed by maltose alpha-D-glucosyltransferase / alpha-amylase: treS (KM427_17880).
  Maltodextrin <=> Maltose. Maltodextrin + H2O <=> Maltose (R11262, EC 3.2.1.1). Catalysed by maltose alpha-D-glucosyltransferase / alpha-amylase: treS.
  Maltose <=> alpha,alpha-Trehalose (R01557, EC 5.4.99.16). Catalysed by maltose alpha-D-glucosyltransferase / alpha-amylase: treS.
  Tyramine <=> 4-Hydroxyphenylacetaldehyde. Tyramine + H2O + Oxygen <=> 4-Hydroxyphenylacetaldehyde + Ammonia + Hydrogen peroxide (R02382, EC 1.4.3.4). Catalysed by monoamine oxidase: KM427_05690.
  Dopamine <=> 3,4-Dihydroxyphenylacetaldehyde. Dopamine + H2O + Oxygen <=> 3,4-Dihydroxyphenylacetaldehyde + Ammonia + Hydrogen peroxide (R04300, EC 1.4.3.4). Catalysed by monoamine oxidase: KM427_05690.
  3-Methoxytyramine <=> 3-Methoxy-4-hydroxyphenylacetaldehyde. 3-Methoxytyramine + H2O + Oxygen <=> 3-Methoxy-4-hydroxyphenylacetaldehyde + Hydrogen peroxide + Ammonia (R04890, EC 1.4.3.4). Catalysed by monoamine oxidase: KM427_05690.
  5-Oxoproline <=> L-Glutamate. ATP + 5-Oxoproline + 2 H2O <=> ADP + Orthophosphate + L-Glutamate (R00251, EC 3.5.2.9). Catalysed by 5-oxoprolinase (ATP-hydrolysing) subunit A: KM427_05500, KM427_11525.
  Propanoate <=> Propanoyl-CoA. ATP + Propanoate + CoA <=> AMP + Diphosphate + Propanoyl-CoA (R00925, EC 6.2.1.1). Catalysed by acetyl-CoA synthetase: acs.
  D-Tagatose 6-phosphate <=> D-Tagatose 1,6-bisphosphate. D-Tagatose 6-phosphate + ATP <=> D-Tagatose 1,6-bisphosphate + ADP (R03236, EC 2.7.1.11). Catalysed by ATP-dependent phosphofructokinase / diphosphate-dependent phosphofructokinase: KM427_23250.
  4-Aminobutyraldehyde <=> 4-Aminobutanoate. 4-Aminobutyraldehyde + NADP+ + H2O <=> 4-Aminobutanoate + NADPH + H+ (R01986, EC 1.2.1.3). Catalysed by aldehyde dehydrogenase (NAD+): KM427_07545.
  4-Aminobutyraldehyde <=> 4-Aminobutanoate. 4-Aminobutyraldehyde + NAD+ + H2O <=> 4-Aminobutanoate + NADH + H+ (R02549, EC 1.2.1.3). Catalysed by aldehyde dehydrogenase (NAD+): KM427_07545.
  L-Noradrenaline <=> 3,4-Dihydroxymandelaldehyde. L-Noradrenaline + H2O + Oxygen <=> 3,4-Dihydroxymandelaldehyde + Ammonia + Hydrogen peroxide (R02532, EC 1.4.3.4). Catalysed by monoamine oxidase: KM427_05690.
  3,4-Dihydroxymandelaldehyde <=> L-Adrenaline. L-Adrenaline + H2O + Oxygen <=> 3,4-Dihydroxymandelaldehyde + Methylamine + Hydrogen peroxide (R02919, EC 1.4.3.4). Catalysed by monoamine oxidase: KM427_05690.
  L-Metanephrine <=> 3-Methoxy-4-hydroxyphenylglycolaldehyde. L-Metanephrine + H2O + Oxygen <=> 3-Methoxy-4-hydroxyphenylglycolaldehyde + Hydrogen peroxide + Methylamine (R04894, EC 1.4.3.4). Catalysed by monoamine oxidase: KM427_05690.
  L-Normetanephrine <=> 3-Methoxy-4-hydroxyphenylglycolaldehyde. L-Normetanephrine + H2O + Oxygen <=> 3-Methoxy-4-hydroxyphenylglycolaldehyde + Ammonia + Hydrogen peroxide (R04893, EC 1.4.3.4). Catalysed by monoamine oxidase: KM427_05690.
  L-Glutamate 5-semialdehyde <=> L-Glutamate. L-Glutamate 5-semialdehyde + NAD+ + H2O <=> L-Glutamate + NADH + H+ (R00245, EC 1.2.1.88). Catalysed by 1-pyrroline-5-carboxylate dehydrogenase: pruA.
  sn-Glycerol 3-phosphate <=> Glycerol. ATP + Glycerol <=> ADP + sn-Glycerol 3-phosphate (R00847, EC 2.7.1.30). Catalysed by glycerol kinase: glpK (KM427_10760).
  CDP-diacylglycerol <=> Phosphatidylglycerophosphate. CDP-diacylglycerol + sn-Glycerol 3-phosphate <=> CMP + Phosphatidylglycerophosphate (R01801, EC 2.7.8.5). Catalysed by CDP-diacylglycerol---glycerol-3-phosphate 3-phosphatidyltransferase: pgsA (KM427_15610).
  Cardiolipin <=> Phosphatidylglycerol. 2 Phosphatidylglycerol <=> Cardiolipin + Glycerol (R07390, EC 2.7.8.-). Catalysed by cardiolipin synthase A/B: KM427_12220.
  D-Glucose 6-phosphate <=> D-Fructose 6-phosphate (R00771, EC 5.3.1.9). Catalysed by glucose-6-phosphate isomerase: pgi.
  Cys-Gly <=> Glycine + L-Cysteine. Cys-Gly + H2O <=> L-Cysteine + Glycine (R00899, EC 3.4.11.2). Catalysed by aminopeptidase N: pepN (KM427_08120), pepN (KM427_12895).
  R-S-Cysteinylglycine <=> S-Substituted L-cysteine. R-S-Cysteinylglycine + H2O <=> S-Substituted L-cysteine + Glycine (R04951, EC 3.4.11.2). Catalysed by aminopeptidase N: pepN.
  4-Hydroxy-2-oxoglutarate <=> Glyoxylate. 4-Hydroxy-2-oxoglutarate <=> Pyruvate + Glyoxylate (R00470, EC 4.1.3.42). Catalysed by 2-dehydro-3-deoxyphosphogluconate aldolase / (4S)-4-hydroxy-2-oxoglutarate aldolase: eda.
  ITP <=> IMP. ITP + H2O <=> IMP + Diphosphate (R00720, EC 3.6.1.66). Catalysed by XTP/dITP diphosphohydrolase: rdgB.
  ITP <=> IDP. ATP + IDP <=> ADP + ITP (R00722, EC 2.7.4.6). Catalysed by nucleoside-diphosphate kinase: ndk.
  D-Ribose <=> D-Ribose 5-phosphate. ATP + D-Ribose <=> ADP + D-Ribose 5-phosphate (R01051, EC 2.7.1.15). Catalysed by ribokinase: KM427_14425.
  D-Xylose <=> D-Xylulose (R01432, EC 5.3.1.5). Catalysed by xylose isomerase: xylA.
  Cob(I)alamin <=> Cobamide coenzyme. ATP + Cob(I)alamin <=> Triphosphate + Cobamide coenzyme (R01492, EC 2.5.1.17). Catalysed by cob(I)alamin adenosyltransferase: cobO.
  Pyridoxal <=> Pyridoxamine. Pyridoxamine + H2O + Oxygen <=> Pyridoxal + Ammonia + Hydrogen peroxide (R01710, EC 1.4.3.5). Catalysed by pyridoxamine 5'-phosphate oxidase: pdxH.
  Pyridoxal <=> Pyridoxine. Pyridoxine + Oxygen <=> Pyridoxal + Hydrogen peroxide (R01711, EC 1.4.3.5). Catalysed by pyridoxamine 5'-phosphate oxidase: pdxH.
  Imidazole-4-acetaldehyde <=> Imidazole-4-acetate. Imidazole-4-acetaldehyde + NAD+ + H2O <=> Imidazole-4-acetate + NADH + H+ (R04065, EC 1.2.1.3). Catalysed by aldehyde dehydrogenase (NAD+): KM427_07545.
  N-Methylhistamine <=> Methylimidazole acetaldehyde. N-Methylhistamine + H2O + Oxygen <=> Methylimidazole acetaldehyde + Ammonia + Hydrogen peroxide (R04674, EC 1.4.3.4). Catalysed by monoamine oxidase: KM427_05690.
  Nicotinamide D-ribonucleotide <=> NAD+. NAD+ + H2O <=> AMP + Nicotinamide D-ribonucleotide (R00103, EC 3.6.1.22). Catalysed by NAD+ diphosphatase: nudC.
  Nicotinamide D-ribonucleotide <=> NAD+. ATP + Nicotinamide D-ribonucleotide <=> Diphosphate + NAD+ (R00137, EC 2.7.7.18). Catalysed by nicotinate-nucleotide adenylyltransferase: nadD.
  Deoxyuridine <=> Uracil. Deoxyuridine + Orthophosphate <=> Uracil + 2-Deoxy-D-ribose 1-phosphate (R02484, EC 2.4.2.4). Catalysed by thymidine phosphorylase: KM427_19660, KM427_23035.
  beta-D-Fructose 6-phosphate <=> alpha-D-Glucose 6-phosphate. alpha-D-Glucose 6-phosphate <=> beta-D-Fructose 6-phosphate (R02740, EC 5.3.1.9). Catalysed by glucose-6-phosphate isomerase: pgi.
  2-Deoxy-D-ribose 5-phosphate <=> D-Glyceraldehyde 3-phosphate. 2-Deoxy-D-ribose 5-phosphate <=> D-Glyceraldehyde 3-phosphate + Acetaldehyde (R01066, EC 4.1.2.4). Catalysed by deoxyribose-phosphate aldolase: deoC (KM427_19610).
  2-Deoxy-D-ribose 5-phosphate <=> Deoxyribose. 2-Deoxy-D-ribose 5-phosphate + ADP <=> Deoxyribose + ATP (R02750, EC 2.7.1.15). Catalysed by ribokinase: KM427_14425.
  UDPMurNAc(oyl-L-Ala-D-gamma-Glu-L-Lys-D-Ala-D-Ala) <=> MurAc(oyl-L-Ala-D-gamma-Glu-L-Lys-D-Ala-D-Ala)-diphospho-undecaprenol. UDPMurNAc(oyl-L-Ala-D-gamma-Glu-L-Lys-D-Ala-D-Ala) + di-trans,poly-cis-Undecaprenyl phosphate <=> UMP + MurAc(oyl-L-Ala-D-gamma-Glu-L-Lys-D-Ala-D-Ala)-diphospho-undecaprenol (R05629, EC 2.7.8.13). Catalysed by phospho-N-acetylmuramoyl-pentapeptide-transferase: mraY.
  MurAc(oyl-L-Ala-D-gamma-Glu-L-Lys-D-Ala-D-Ala)-diphospho-undecaprenol <=> Undecaprenyl-diphospho-N-acetylmuramoyl-(N-acetylglucosamine)-L-alanyl-gamma-D-glutamyl-L-lysyl-D-alanyl-D-alanine. MurAc(oyl-L-Ala-D-gamma-Glu-L-Lys-D-Ala-D-Ala)-diphospho-undecaprenol + UDP-N-acetyl-alpha-D-glucosamine <=> Undecaprenyl-diphospho-N-acetylmuramoyl-(N-acetylglucosamine)-L-alanyl-gamma-D-glutamyl-L-lysyl-D-alanyl-D-alanine + UDP (R05662, EC 2.4.1.227). Catalysed by UDP-N-acetylglucosamine--N-acetylmuramyl-(pentapeptide) pyrophosphoryl-undecaprenol N-acetylglucosamine transferase: murG.
  XTP <=> Xanthosine 5'-phosphate. XTP + H2O <=> Xanthosine 5'-phosphate + Diphosphate (R02720, EC 3.6.1.66). Catalysed by XTP/dITP diphosphohydrolase: rdgB.
  5-Hydroxyindoleacetaldehyde <=> Serotonin. Serotonin + H2O + Oxygen <=> 5-Hydroxyindoleacetaldehyde + Ammonia + Hydrogen peroxide (R02908, EC 1.4.3.4). Catalysed by monoamine oxidase: KM427_05690.
  Pantetheine <=> Pantetheine 4'-phosphate. ATP + Pantetheine <=> ADP + Pantetheine 4'-phosphate (R02971, EC 2.7.1.33). Catalysed by type I pantothenate kinase: coaA.
  UDP-N-acetylmuramoyl-L-alanine <=> UDP-N-acetylmuramate. ATP + UDP-N-acetylmuramate + L-Alanine <=> ADP + Orthophosphate + UDP-N-acetylmuramoyl-L-alanine (R03193, EC 6.3.2.8). Catalysed by UDP-N-acetylmuramate--alanine ligase: murC (KM427_11105).
  4-Trimethylammoniobutanal <=> 4-Trimethylammoniobutanoate. 4-Trimethylammoniobutanal + NAD+ + H2O <=> 4-Trimethylammoniobutanoate + NADH + H+ (R03283, EC 1.2.1.3). Catalysed by aldehyde dehydrogenase (NAD+): KM427_07545.
  3-Carboxy-cis,cis-muconate <=> 3,4-Dihydroxybenzoate. 3,4-Dihydroxybenzoate + Oxygen <=> 3-Carboxy-cis,cis-muconate (R01631, EC 1.13.11.3). Catalysed by protocatechuate 3,4-dioxygenase, alpha subunit: pcaG (KM427_02165); protocatechuate 3,4-dioxygenase, beta subunit: pcaH (KM427_02160).
  2-Carboxy-2,5-dihydro-5-oxofuran-2-acetate <=> 2-Oxo-2,3-dihydrofuran-5-acetate. 2-Carboxy-2,5-dihydro-5-oxofuran-2-acetate <=> 2-Oxo-2,3-dihydrofuran-5-acetate + CO2 (R03470, EC 4.1.1.44). Catalysed by 3-oxoadipate enol-lactonase / 4-carboxymuconolactone decarboxylase: pcaC.
  Carbamate <=> Carbamoyl phosphate. ATP + Carbamate <=> ADP + Carbamoyl phosphate (R01395, EC 6.3.5.5). Catalysed by carbamoyl-phosphate synthase large subunit: carB; carbamoyl-phosphate synthase small subunit: carA.
  L-Selenocysteine <=> L-Alanine + Hydrogen selenide. L-Selenocysteine + Reduced acceptor <=> Hydrogen selenide + L-Alanine + Acceptor (R03599, EC 4.4.1.16). Catalysed by cysteine desulfurase / selenocysteine lyase: KM427_13800.
  Hydrogen selenide <=> Selenophosphoric acid. ATP + Hydrogen selenide + H2O <=> AMP + Selenophosphoric acid + Orthophosphate (R03595, EC 2.7.9.3). Catalysed by selenide, water dikinase: selD (KM427_16450).
  Selenophosphoric acid <=> L-Selenocysteinyl-tRNA(Sec). L-Seryl-tRNA(Sec) + Selenophosphoric acid <=> L-Selenocysteinyl-tRNA(Sec) + Orthophosphate (R08219, EC 2.9.1.1). Catalysed by L-seryl-tRNA(Ser) seleniumtransferase: selA (KM427_16410).
  Aminoacetone <=> Methylglyoxal. Aminoacetone + H2O + Oxygen <=> Methylglyoxal + Ammonia + Hydrogen peroxide (R02529, EC 1.4.3.4). Catalysed by monoamine oxidase: KM427_05690.
  Glutaminyl-tRNA <=> L-Glutamyl-tRNA(Gln). Glutaminyl-tRNA + L-Glutamate + Orthophosphate + ADP <=> L-Glutamyl-tRNA(Gln) + L-Glutamine + ATP + H2O (R03905, EC 6.3.5.7). Catalysed by aspartyl-tRNA(Asn)/glutamyl-tRNA(Gln) amidotransferase subunit A: KM427_03485; aspartyl-tRNA(Asn)/glutamyl-tRNA(Gln) amidotransferase subunit B: gatB (KM427_18500); aspartyl-tRNA(Asn)/glutamyl-tRNA(Gln) amidotransferase subunit C: gatC (KM427_18510).
  3-Hydroxyisovaleryl-CoA <=> 3-Methylcrotonyl-CoA. 3-Hydroxyisovaleryl-CoA <=> 3-Methylcrotonyl-CoA + H2O (R04137, EC 4.2.1.17). Catalysed by enoyl-CoA hydratase: KM427_17860, KM427_19025, KM427_20975; 3-hydroxyacyl-CoA dehydrogenase / enoyl-CoA hydratase / 3-hydroxybutyryl-CoA epimerase: KM427_24580.
  (2S,3S)-3-Hydroxy-2-methylbutanoyl-CoA <=> 2-Methylacetoacetyl-CoA. (2S,3S)-3-Hydroxy-2-methylbutanoyl-CoA + NAD+ <=> 2-Methylacetoacetyl-CoA + NADH + H+ (R04203, EC 1.1.1.35). Catalysed by 3-hydroxyacyl-CoA dehydrogenase / enoyl-CoA hydratase / 3-hydroxybutyryl-CoA epimerase: KM427_24580.
  (2S,3S)-3-Hydroxy-2-methylbutanoyl-CoA <=> 2-Methylbut-2-enoyl-CoA. (2S,3S)-3-Hydroxy-2-methylbutanoyl-CoA <=> 2-Methylbut-2-enoyl-CoA + H2O (R04204, EC 4.2.1.17). Catalysed by enoyl-CoA hydratase: KM427_17860, KM427_19025, KM427_20975; 3-hydroxyacyl-CoA dehydrogenase / enoyl-CoA hydratase / 3-hydroxybutyryl-CoA epimerase: KM427_24580.
  Phenylpropanoate <=> cis-3-(Carboxy-ethyl)-3,5-cyclo-hexadiene-1,2-diol. Phenylpropanoate + Oxygen + NADH + H+ <=> cis-3-(Carboxy-ethyl)-3,5-cyclo-hexadiene-1,2-diol + NAD+ (R06782, EC 1.14.12.19). Catalysed by 3-phenylpropionate/trans-cinnamate dioxygenase ferredoxin component: KM427_13810.
  5-Hydroxyindoleacetaldehyde <=> 5-Hydroxyindoleacetate. 5-Hydroxyindoleacetaldehyde + NAD+ + H2O <=> 5-Hydroxyindoleacetate + H+ + NADH (R04903, EC 1.2.1.3). Catalysed by aldehyde dehydrogenase (NAD+): KM427_07545.
  5-Hydroxykynurenamine <=> 4,6-Dihydroxyquinoline. 5-Hydroxykynurenamine + H2O + Oxygen <=> 4,6-Dihydroxyquinoline + Ammonia + Hydrogen peroxide + H2O (R04908, EC 1.4.3.4). Catalysed by monoamine oxidase: KM427_05690.
  L-Selenocystathionine <=> Selenohomocysteine. L-Selenocystathionine + H2O <=> Selenohomocysteine + Ammonia + Pyruvate (R04941, EC 4.4.1.13). Catalysed by cysteine-S-conjugate beta-lyase: KM427_24650.
  L-Selenomethionine <=> Selenomethionyl-tRNA(Met). ATP + L-Selenomethionine + tRNA(Met) <=> AMP + Diphosphate + Selenomethionyl-tRNA(Met) (R04773, EC 6.1.1.10). Catalysed by methionyl-tRNA synthetase: metG (KM427_08145).
  trans-3-Chloroacrylic acid <=> trans-3-Chloroallyl aldehyde. trans-3-Chloroallyl aldehyde + H2O <=> trans-3-Chloroacrylic acid + 2 H+ (R05237, EC 1.2.1.3). Catalysed by aldehyde dehydrogenase (NAD+): KM427_07545.
  cis-3-Chloroacrylic acid <=> cis-3-Chloroallyl aldehyde. cis-3-Chloroallyl aldehyde + H2O <=> cis-3-Chloroacrylic acid + 2 H+ (R05238, EC 1.2.1.3). Catalysed by aldehyde dehydrogenase (NAD+): KM427_07545.
  Chloroacetic acid <=> Chloroacetaldehyde. Chloroacetaldehyde + NAD+ + H2O <=> Chloroacetic acid + NADH + H+ (R05286, EC 1.2.1.3). Catalysed by aldehyde dehydrogenase (NAD+): KM427_07545.
  Chloroacetic acid <=> Glycolate. Chloroacetic acid + H2O <=> Glycolate + Hydrochloric acid (R05287, EC 3.8.1.2). Catalysed by 2-haloacid dehalogenase: KM427_16285.
  4-Fluorocatechol <=> 3-Fluoro-cis,cis-muconate. 4-Fluorocatechol + Oxygen <=> 3-Fluoro-cis,cis-muconate (R08115, EC 1.13.11.1). Catalysed by catechol 1,2-dioxygenase: catA.

[Other genes on the map]
  atpB (KM427_09035): F-type H+-transporting ATPase subunit a [K02108]
  atpE (KM427_09040): F-type H+-transporting ATPase subunit c [K02110]
  atpA (KM427_09055): F-type H+/Na+-transporting ATPase subunit alpha [K02111; EC 7.1.2.2, 7.2.2.1]
  atpD (KM427_09065): F-type H+/Na+-transporting ATPase subunit beta [K02112; EC 7.1.2.2, 7.2.2.1]
  ctaD (KM427_10605): cytochrome c oxidase subunit I [K02274; EC 7.1.1.9]
  coxB (KM427_10600): cytochrome c oxidase subunit II [K02275; EC 7.1.1.9]
  KM427_11070: penicillin-binding protein 2 [K03587; EC 3.4.16.4]
  KM427_00480: penicillin-binding protein 2 [K05364]
  mrdA (KM427_08710): penicillin-binding protein 2 [K05515; EC 3.4.16.4]
  KM427_09390: M15 family metallopeptidase [K07260; EC 3.4.17.14]
  KM427_15495: acyl-CoA desaturase [K22769; EC 1.14.19.-]

This pathway is Metabolic pathways - Nocardioides sp. LMS-CY.
KEGG pathway nocl01100

[Modules complete in this genome]
  Valine/isoleucine biosynthesis, pyruvate => valine / 2-oxobutanoate => isoleucine (M00019)
  Histidine biosynthesis, PRPP => histidine (M00026)
  Ornithine biosynthesis, glutamate => ornithine (M00028)
  De novo purine biosynthesis, PRPP + glutamine => IMP (M00048)
  Adenine ribonucleotide biosynthesis, IMP => ADP,ATP (M00049)
  beta-Oxidation, acyl-CoA synthesis (M00086)
  NADH:quinone oxidoreductase, prokaryotes (M00144)
  Citrate cycle, first carbon oxidation, oxaloacetate => 2-oxoglutarate (M00010)
  Citrate cycle, second carbon oxidation, 2-oxoglutarate => oxaloacetate (M00011)
  Glycolysis, core module involving three-carbon compounds (M00002)
  Gluconeogenesis, oxaloacetate => fructose-6P (M00003)
  Pentose phosphate pathway, oxidative phase, glucose-6P => ribulose-5P (M00006)
  Glycolysis (Embden-Meyerhof pathway), glucose => pyruvate (M00001)
  Pentose phosphate pathway, non-oxidative phase, fructose-6P => ribose-5P (M00007)
  Entner-Doudoroff pathway, glucose-6P => glyceraldehyde-3P + pyruvate (M00008)
  Lysine biosynthesis, succinyl-DAP pathway, aspartate => lysine (M00016)
  Coenzyme A biosynthesis, pantothenate => CoA (M00120)
  Cobalamin biosynthesis, cobyrinate a,c-diamide => cobalamin (M00122)
  Cytochrome c oxidase, prokaryotes (M00155)
  UDP-Glc biosynthesis, Glc => UDP-Glc (M00549)
  Glycine cleavage system (M00621)
  Isoleucine biosynthesis, threonine => 2-oxobutanoate => isoleucine (M00570)
  F-type ATPase, prokaryotes and chloroplasts (M00157)
  Leucine biosynthesis, 2-oxoisovalerate => 2-oxoisocaproate (M00432)
  beta-Oxidation (M00087)
  dTDP-L-Rha biosynthesis, Glc-1P => dTDP-L-Rha (M00793)
  Lipoic acid biosynthesis, plants and bacteria, octanoyl-ACP => dihydrolipoyl-E2/H (M00881)
  Proline metabolism (M00972)
  UDP-GlcNAc biosynthesis, prokaryotes, Fru-6P => UDP-GlcNAc (M00909)
  Pyridoxal phosphate biosynthesis, R5P + glyceraldehyde-3P + glutamine => pyridoxal-P (M00916)
  UDP-MurNAc biosynthesis, Fru-6P => UDP-MurNAc (M00995)
  Ornithine-ammonia cycle (M00978)
  UDP-ManNAcA biosynthesis, UDP-GlcNAc => UDP-ManNAcA (M01014)
  GDP-Man biosynthesis, Fru-6P => GDP-Man (M01000)
